One subsystem of 1287066.3 (emmamglass/PATHGENN), a genome-scale metabolic model of Enterococcus faecalis DENG1: 22 reactions and 18 genes.
The model file names no subsystems; reactions are grouped by the subsystem or pathway that their identifiers have in BiGG, VMH, KEGG or MetaCyc, so a group may be only a fragment of its pathway.
The model names genes by KEGG entries, such as tmm:Tmari_1396. These are probably homologs, not this organism's own genes.

- 2-Polyprenyl-6-methoxy-1,4-benzoquinone + S-Adenosyl-L-methionine <=> 2-Polyprenyl-3-methyl-6-methoxy-1,4-benzoquinone + S-Adenosyl-homocysteine + H+ in the cytosol. R08774 (EC 2.1.1.201), encoded by tmm:Tmari_1396 or lga:LGAS_0051.
- 2dmmq7 + S-Adenosyl-L-methionine <=> S-Adenosyl-homocysteine + H+ + mql7 in the cytosol. S-Adenosyl-L-Methione:Demethylmenaquinone Methyltransferase (EC 2.1.1.163), encoded by tmm:Tmari_1396 or lga:LGAS_0051.
- Demethylmenaquinol + S-Adenosyl-L-methionine <=> S-Adenosyl-homocysteine + H+ + Menaquinol in the cytosol. S-adenosyl-L-methione:demethylmenaquinol methyltransferase (EC 2.1.1.163), encoded by tmm:Tmari_1396 or lga:LGAS_0051.
- 2-Octaprenyl-3-methyl-5-hydroxy-6-methoxy-1,4-benzoquinone + S-Adenosyl-L-methionine <=> Ubiquinone-8 + S-Adenosyl-homocysteine + 3 H+ in the cytosol. R05614 (EC 2.1.1.64), encoded by azo:azo2673 or hhf:E2K99_18810 or iva:Isova_2413.
- 2-Octaprenyl-6-hydroxyphenol + S-Adenosyl-L-methionine <=> 2-Octaprenyl-6-methoxyphenol + S-Adenosyl-homocysteine + H+ in the cytosol. S-Adenosyl-L-Methionine:3-(All-Trans-Octaprenyl)Benzene-1,2-Diol 2-O-Methyltransferase (EC 2.1.1.222), encoded by azo:azo2673 or hhf:E2K99_18810 or iva:Isova_2413.
- 3-Polyprenylcatechol + S-Adenosyl-L-methionine <=> 2-Polyprenyl-6-methoxyphenol + S-Adenosyl-homocysteine + H+ in the cytosol. S-Adenosyl-L-Methionine:3-Polyprenylcatechol 1-O-Methyltransferase; (EC 2.1.1.-, 2.1.1.222), encoded by azo:azo2673 or hhf:E2K99_18810 or iva:Isova_2413.
- 2-Polyprenyl-3-methyl-5-hydroxy-6-methoxy-1,4-benzoquinone + S-Adenosyl-L-methionine <=> S-Adenosyl-homocysteine + Q in the cytosol. R08781 (EC 2.1.1.114, 2.1.1.64), encoded by azo:azo2673 or hhf:E2K99_18810 or iva:Isova_2413.
- mql7 + NADH + H+ <=> Menaquinol + NAD in the cytosol. Nadh:Menaquinone Oxidoreductase (EC 1.6.5.2), encoded by dgi:Desgi_2643.
- 2-Octaprenyl-6-methoxy-1,4-benzoquinone + S-Adenosyl-L-methionine => 2-Octaprenyl-3-methyl-6-methoxy-1,4-benzoquinone + S-Adenosyl-homocysteine + H+ in the cytosol. rxn03397_c (EC 2.1.1.201), encoded by tmm:Tmari_1396 or lga:LGAS_0051.
- delta-Tocopherol + S-Adenosyl-L-methionine => beta-Tocopherol + S-Adenosyl-homocysteine + H+ in the cytosol. RXN-2562 (EC 2.1.1.95), encoded by mmt:Metme_4393.
- gamma-Tocopherol + S-Adenosyl-L-methionine => Vitamin E + S-Adenosyl-homocysteine + H+ in the cytosol. S-adenosyl-L-methionine:gamma-tocopherol 5-O-methyltransferase (EC 2.1.1.95), encoded by mmt:Metme_4393.
- L-Tyrosine + 2-Oxoglutarate <=> p-hydroxyphenylpyruvate + L-Glutamate in the cytosol. Tyrosine Transaminase (EC 2.6.1.1, 2.6.1.5, 2.6.1.57), encoded by mdv:C5Q96_00430 or pfu:PF0522.
- SHCHC => Succinylbenzoate + H2O in the cytosol. (1R,6R)-6-hydroxy-2-succinylcyclohexa-2,4-diene-1-carboxylate hydrolyase (2-succinylbenzoate-forming) (EC 4.2.1.113), encoded by efi:OG1RF_10335.
- Succinylbenzoate + ATP + CoA => Succinylbenzoyl-CoA + PPi + AMP + H+ in the cytosol. O-Succinylbenzoate:CoA ligase (AMP-forming) (EC 6.2.1.26), encoded by efn:DENG_00432.
- Succinylbenzoyl-CoA + H+ <=> 1,4-Dihydroxy-2-naphthoyl-CoA + H2O in the cytosol. Naphthoate Synthase (EC 4.1.3.36), encoded by efs:EFS1_0325.
- H2O + 1,4-Dihydroxy-2-naphthoyl-CoA => CoA + H+ + 1-4-Dihydroxy-2-naphthoate in the cytosol. 1,4-dihydroxy-2-naphthoyl-CoA hydrolase (EC 3.1.2.28), encoded by efd:EFD32_0375.
- 1-4-Dihydroxy-2-naphthoate + Phytyl diphosphate => Demethylphylloquinone + CO2 + PPi + 2 H+ in the cytosol. rxn04673 (EC 2.5.1.-), encoded by efa:EF2056 or efl:EF62_0308.
- Demethylphylloquinone + S-Adenosyl-L-methionine => Vitamin K1 + S-Adenosyl-homocysteine + H+ in the cytosol. rxn04674 (EC 2.1.1.163), encoded by tmm:Tmari_1396 or lga:LGAS_0051.
- Isochorismate + 2-Oxoglutarate + H+ => 2-Succinyl-5-enolpyruvyl-6-hydroxy-3-cyclohexene-1-carboxylate + CO2 in the cytosol. Sephchc Synthase (EC 2.2.1.9), encoded by efi:OG1RF_10333.
- 2-Succinyl-5-enolpyruvyl-6-hydroxy-3-cyclohexene-1-carboxylate => Pyruvate + SHCHC in the cytosol. 5-Enolpyruvoyl-6-Hydroxy-2-Succinylcyclohex-3-Ene-1-Carboxylate Pyruvate-Lyase [(1R,6R)-6-Hydroxy-2-Succinylcyclohexa-2,4-Diene-1-Carboxylate-Forming] (EC 4.2.99.20), encoded by efi:OG1RF_10334.
- 4-Hydroxybenzoate + Pyruvate => Chorismate in the cytosol. chorismate pyruvate-lyase (4-hydroxybenzoate-forming) (EC 4.1.3.40), no gene assigned.
- Chorismate <=> Isochorismate in the cytosol. Menf (EC 5.4.4.2, 5.4.99.6), encoded by efa:EF0447.

Subsystem: Ubiquinone and other terpenoid-quinone biosynthesis